Path2Models BMID000000142174: Cyanoamino acid metabolism
Organism: Lactobacillus amylovorus (strain GRL 1118)
3 reactions and 4 genes.
The model assigns no subsystems; reactions are grouped by the KEGG pathway of their KEGG reaction, so a group may be only a fragment of its pathway. Arrows are two-way because the pipeline did not curate directions.

1. 5,10-Methylenetetrahydrofolate:glycine hydroxymethyltransferase (MNXR2619_i), EC 2.1.2.1
   (6R)-5,10-methylenetetrahydrofolate + H2O + glycine <-> L-serine + (6S)-5,6,7,8-tetrahydrofolate  (intracellular)
   Genes: glyA

2. L-aspartate:ammonia ligase (AMP-forming) (MNXR844_i), EC 6.3.1.1, 6.3.5.4
   H(+) + diphosphate(3-) + AMP + L-asparagine zwitterion <-> NH4(+) + ATP + L-aspartate(1-)  (intracellular)
   Genes: asnA or asnB or LAB52_RS08325

3. L-Asparagine amidohydrolase (MNXR842_i), EC 3.5.1.1, 3.5.1.38, 3.5.5.4
   NH4(+) + L-aspartate(1-) <-> L-asparagine zwitterion + H2O  (intracellular)
   Genes: LAB52_RS08325 or asnB or asnA

Genes: asnA, asnB, LAB52_RS08325, glyA